ecModel (SysBioChalmers/EnzymeConstrained_humanModels), a genome-scale metabolic model of Homo sapiens: subsystems with one or two reactions

- H+ [mitochondria] + NADPH [mitochondria] + palmitoleoyl-CoA [cytosol] → NADP+ [mitochondria] + R Group 1 Coenzyme A [cytosol]. R Group Artificial Flux (C16:1), no gene assigned.
Subsystem: R group synthesis

- 1,2-diacylglycerol-LD-TAG pool + H2O → 1-acylglycerol-3P-LD-TG1 pool + H+ + R Total in the cytosol. Lipase (EC 3.1.1.3), encoded by CEL.
- 1-acylglycerol-3P-LD-TG1 pool [cytosol] + H2O [cytosol] + 0.00024582 prot_Q99685 [extracellular] → glycerol [cytosol] + H+ [cytosol] + R Total 2 Position [cytosol]. Lipase (No1), encoded by MGLL.
Subsystem: Triacylglycerol synthesis

- 10 CoA + 10 H2O + 10 NAD+ + 10 O2 + tricosanoyl-CoA → 10 acetyl-CoA + 10 H+ + 10 H2O2 + 10 NADH + propanoyl-CoA in the peroxisome. HMR 3056, no gene assigned.
Subsystem: Beta oxidation of odd-chain fatty acids (peroxisomal)

- cortisol [cytosol] + NADP+ [cytosol] + 0.001462 prot_P28845 [extracellular] → cortisone [cytosol] + H+ [cytosol] + NADPH [cytosol]. (No1), encoded by HSD11B1.
Subsystem: Glucocorticoid biosynthesis

- 3 O2 [mitochondria] + 2 protoporphyrinogen IX [mitochondria] + 0.011111 prot_P50336 [extracellular] → 6 H2O [mitochondria] + 2 protoporphyrin [mitochondria]. Protoporphyrinogen Oxidase, Mitochondrial (No1), encoded by PPOX.
- Fe2+ [mitochondria] + protoporphyrin [mitochondria] + 0.0027778 prot_P22830 [extracellular] → 2 H+ [mitochondria] + heme [mitochondria]. Ferrochelatase, Mitochondrial (No1), encoded by FECH.
Subsystem: Heme synthesis

- AKG [mitochondria] + phenylalanine [mitochondria] + 6.3131e-07 prot_P00505 [extracellular] → glutamate [mitochondria] + phenylpyruvate [mitochondria]. Phenylalanine Transaminase, Mitochondrial (No1), encoded by GOT2.
- glutamate [mitochondria] + phenylpyruvate [mitochondria] + 2.5253e-06 prot_P00505 [extracellular] → AKG [mitochondria] + phenylalanine [mitochondria]. Phenylalanine Transaminase, Mitochondrial (reversible) (No1), encoded by GOT2.
Subsystem: Phenylalanine metabolism

- FAD + H2O + 4.2735e-07 prot_P22413 → AMP + 2 H+ + FMN in the extracellular. FAD Diphosphatase (No1), encoded by ENPP1.
Subsystem: Vitamin B2 metabolism

- ATP [cytosol] + cysteine [cytosol] + D-4-phosphopantothenate [cytosol] + 0.00049603 prot_Q9HAB8 [extracellular] → (R)-4-phosphopantothenoyl-cysteine [cytosol] + AMP [cytosol] + H+ [cytosol] + PPi [cytosol]. Phosphopantothenate-Cysteine Ligase (No1), encoded by PPCS.
Subsystem: CoA synthesis